One subsystem of Path2Models BMID000000142626, a genome-scale metabolic model of Yersinia enterocolitica subsp. palearctica serotype O:3 (strain DSM 13030 / CIP 106945 / Y11): 44 reactions and 52 genes.
The model assigns no subsystems; reactions are grouped by the KEGG pathway of their KEGG reaction, so a group may be only a fragment of its pathway. Arrows are two-way because the pipeline did not curate directions.

1. D-fructose-1,6-bisphosphate D-glyceraldehyde-3-phosphate-lyase (glycerone-phosphate-forming), EC 4.1.2.13
   D-fructofuranose 1,6-bisphosphate(4-) <=> D-glyceraldehyde 3-phosphate + glycerone phosphate  (intracellular)
   Genes: fbaA

2. D-glyceraldehyde-3-phosphate:NAD+ oxidoreductase (phosphorylating), EC 1.2.1.12, 1.2.1.13, 1.2.1.59
   H(+) + NADH(2-) + 3-phosphonato-D-glyceroyl phosphate(4-) <=> D-glyceraldehyde 3-phosphate + NAD(+) + phosphate  (intracellular)
   Genes: gapA

3. D-glyceraldehyde-3-phosphate aldose-ketose-isomerase, EC 5.3.1.1
   glycerone phosphate <=> D-glyceraldehyde 3-phosphate  (intracellular)
   Genes: tpiA

4. D-glyceraldehyde-3-phosphate:NADP+ oxidoreductase (phosphorylating), EC 1.2.1.13, 1.2.1.59
   H(+) + 3-phosphonato-D-glyceroyl phosphate(4-) + NADPH <=> NADP(+) + D-glyceraldehyde 3-phosphate + phosphate  (intracellular)
   Genes: gapA

5. Ethanol:NADP+ oxidoreductase, EC 1.1.1.1, 1.1.1.184, 1.1.1.191, 1.1.1.2, 1.1.1.21, 1.1.1.215, 1.1.1.263, 1.1.1.265, 1.1.1.283, 1.1.1.71, 1.1.1.72, 1.1.1.79, 1.1.1.91
   H(+) + NADPH + acetaldehyde <=> ethanol + NADP(+)  (intracellular)
   Genes: adhE or Y11_RS08090

6. ethanol:NAD+ oxidoreductase, EC 1.1.1.1, 1.1.1.6, 1.1.1.71, 1.1.1.78
   H(+) + NADH(2-) + acetaldehyde <=> ethanol + NAD(+)  (intracellular)
   Genes: adhE or Y11_RS08090

7. ethanol:cytochrome c oxidoreductase, EC 1.1.2.8
   2 H(+) + 2 ferrocytochrome c + acetaldehyde <=> 2 ferricytochrome c + ethanol  (intracellular)
   Genes: adhE or Y11_RS08090

8. ethanol:cytochrome c oxidoreductase, EC 1.1.2.7
   2 H(+) + 2 a reduced cytochrome cL + acetaldehyde <=> ethanol + 2 Cytochrome cL  (intracellular)
   Genes: adhE or Y11_RS08090

9. enzyme N6-(dihydrolipoyl)lysine:NAD+ oxidoreductase, EC 1.8.1.4
   H(+) + NADH(2-) + Enzyme N6-(lipoyl)lysine <=> dihydrolipoylprotein + NAD(+)  (intracellular)
   Genes: Y11_RS13210 or lpdA or odhB or sucA or aceE or aceF

10. acetyl-CoA:enzyme N6-(dihydrolipoyl)lysine S-acetyltransferase, EC 2.3.1.12
   dihydrolipoylprotein + acetyl-CoA(4-) <=> CoA + [Dihydrolipoyllysine-residue acetyltransferase] S-acetyldihydrolipoyllysine  (intracellular)
   Genes: aceF or Y11_RS13210 or aceE or lpdA

11. R03270, EC 1.2.4.1
   H(+) + [Dihydrolipoyllysine-residue acetyltransferase] S-acetyldihydrolipoyllysine + Thiamine diphosphate <=> 2-Hydroxyethyl-ThPP + Enzyme N6-(lipoyl)lysine  (intracellular)
   Genes: aceE or Y11_RS13210 or aceF or lpdA

12. pyruvate:thiamin diphosphate acetaldehydetransferase (decarboxylating), EC 1.2.4.1, 2.2.1.6, 4.1.1.1
   H(+) + H(+) + pyruvate + Thiamine diphosphate <=> CO(2) + 2-Hydroxyethyl-ThPP  (intracellular)
   Genes: aceE or ilvN or ilvB or alsS or ilvG or ilvM or ilvI or ilvN or Y11_RS13210 or aceF or lpdA

13. ATP:oxaloacetate carboxy-lyase (transphosphorylating;phosphoenolpyruvate-forming), EC 4.1.1.49
   CO(2) + ADP + phosphoenolpyruvate <=> ATP + oxaloacetate  (intracellular)
   Genes: pckA or ppc

14. GTP:oxaloacetate carboxy-lyase (adding GTP;phosphoenolpyruvate-forming), EC 4.1.1.32
   H(+) + oxaloacetate + GTP <=> CO(2) + GDP(2-) + phosphoenolpyruvate  (intracellular)
   Genes: ppc or pckA

15. pyruvate:ferredoxin 2-oxidoreductase (CoA-acetylating), EC 1.2.7.-, 1.2.7.1
   H(+) + CO(2) + reduced ferredoxin + acetyl-CoA(4-) <=> CoA + oxidized ferredoxin + pyruvate  (intracellular)
   Genes: pflB or Y11_RS13210 or pflB or Y11_RS18455 or aceE or aceF or lpdA or nifJ

16. ATP:pyruvate 2-O-phosphotransferase, EC 2.7.1.40
   pyruvate + ATP <=> H(+) + ADP + phosphoenolpyruvate  (intracellular)
   Genes: pykF or pyk or ndk or ppsA

17. 2-phospho-D-glycerate hydro-lyase (phosphoenolpyruvate-forming), EC 4.2.1.11
   H2O + phosphoenolpyruvate <=> 2-phospho-D-glycerate  (intracellular)
   Genes: eno

18. 2-Phospho-D-glycerate 2,3-phosphomutase, EC 5.4.2.1, 5.4.2.4
   3-phospho-D-glycerate <=> 2-phospho-D-glycerate  (intracellular)
   Genes: gpmA or gpmM or gpmB

19. ITP:oxaloacetate carboxy-lyase (adding ITP; phosphoenolpyruvate-forming), EC 4.1.1.32, 4.1.1.49
   H(+) + CO(2) + phosphoenolpyruvate + IDP <=> ITP(3-) + oxaloacetate  (intracellular)
   Genes: ppc or pckA

20. ATP:D-fructose-6-phosphate 1-phosphotransferase, EC 2.7.1.11
   H(+) + D-fructofuranose 1,6-bisphosphate(4-) + ADP <=> ATP + beta-D-fructofuranose 6-phosphate(2-)  (intracellular)
   Genes: pfkA or glpX or fbp

21. D-Fructose-1,6-bisphosphate 1-phosphohydrolase, EC 3.1.3.11
   H2O + D-fructofuranose 1,6-bisphosphate(4-) <=> beta-D-fructofuranose 6-phosphate(2-) + phosphate  (intracellular)
   Genes: glpX or fbp or pfkA

22. alpha-D-Glucose 6-phosphate ketol-isomerase, EC 5.3.1.9
   beta-D-fructofuranose 6-phosphate(2-) <=> alpha-D-glucose 6-phosphate(2-)  (intracellular)
   Genes: pgi

23. Protein-N(pai)-phosphohistidine:sugar N(pai)-phosphotransferase, EC 2.7.1.69
   2 H(+) + alpha-D-glucose 6-phosphate(2-) + Protein histidine <=> D-glucopyranose + Protein N(pi)-phospho-L-histidine  (intracellular)
   Genes: crr or ptsG or Y11_RS04650

24. Protein-N(pai)-phosphohistidine:sugar N(pai)-phosphotransferase, EC 2.7.1.69
   2 H(+) + arbutin 6-phosphate + Protein histidine <=> hydroquinone O-beta-D-glucopyranoside + Protein N(pi)-phospho-L-histidine  (intracellular)
   Genes: crr or ascF or Y11_RS09975

25. Protein-N(pai)-phosphohistidine:sugar N(pai)-phosphotransferase, EC 2.7.1.69
   2 H(+) + salicin-6-phosphate + Protein histidine <=> salicin + Protein N(pi)-phospho-L-histidine  (intracellular)
   Genes: crr or ascF

26. alpha-D-Glucose 1-phosphate 1,6-phosphomutase, EC 5.4.2.10, 5.4.2.2, 5.4.2.5, 5.4.2.6, 5.4.2.8
   alpha-D-glucose 6-phosphate(2-) <=> alpha-D-glucose 1-phosphate(2-)  (intracellular)
   Genes: pgm

27. alpha-D-glucose-1-phosphate phosphohydrolase, EC 3.1.3.10
   H2O + alpha-D-glucose 1-phosphate(2-) <=> phosphate + alpha-D-glucose  (intracellular)
   Genes: agp

28. D-glucose 1-epimerase, EC 5.1.3.3
   beta-D-glucose <=> alpha-D-glucose  (intracellular)
   Genes: galM

29. ATP:alpha-D-glucose 6-phosphotransferase, EC 2.7.1.1, 2.7.1.2
   H(+) + alpha-D-glucose 6-phosphate(2-) + ADP <=> ATP + alpha-D-glucose  (intracellular)
   Genes: glk

30. alpha-D-Glucose 6-phosphate phosphohydrolase, EC 3.1.3.9
   H2O + alpha-D-glucose 6-phosphate(2-) <=> phosphate + alpha-D-glucose  (intracellular)
   Genes: glk

31. Polyphosphate:D-glucose 6-phosphotransferase, EC 2.7.1.63
   an oligophosphate + alpha-D-glucose <=> an oligophosphate + alpha-D-glucose 6-phosphate(2-)  (intracellular)
   Genes: glk

32. Polyphosphate:D-glucose 6-phosphotransferase, EC 2.7.1.63
   beta-D-glucose + an oligophosphate <=> an oligophosphate + beta-D-glucose 6-phosphate(2-)  (intracellular)
   Genes: glk

33. D-glucose-6-phosphate aldose-ketose-isomerase, EC 5.3.1.9
   beta-D-fructofuranose 6-phosphate(2-) <=> beta-D-glucose 6-phosphate(2-)  (intracellular)
   Genes: pgi

34. ATP:beta-D-glucose 6-phosphotransferase, EC 2.7.1.1, 2.7.1.2
   H(+) + beta-D-glucose 6-phosphate(2-) + ADP <=> beta-D-glucose + ATP  (intracellular)
   Genes: glk

35. ADP:D-glucose 6-phosphotransferase, EC 2.7.1.147
   H(+) + AMP + beta-D-glucose 6-phosphate(2-) <=> beta-D-glucose + ADP  (intracellular)
   Genes: glk

36. alpha-D-Glucose 6-phosphate ketol-isomerase, EC 5.1.3.15, 5.3.1.9
   alpha-D-glucose 6-phosphate(2-) <=> beta-D-glucose 6-phosphate(2-)  (intracellular)
   Genes: pgi or Y11_RS05230

37. Arbutin 6-phosphate glucohydrolase, EC 3.2.1.86
   H2O + arbutin 6-phosphate <=> hydroquinone + beta-D-glucose 6-phosphate(2-)  (intracellular)
   Genes: Y11_RS00600 or Y11_RS00775 or Y11_RS01345 or Y11_RS14550 or Y11_RS15320 or Y11_RS20005

38. Salicin 6-phosphate glucohydrolase, EC 3.2.1.86
   H2O + salicin-6-phosphate <=> salicyl alcohol + beta-D-glucose 6-phosphate(2-)  (intracellular)
   Genes: Y11_RS00600 or Y11_RS00775 or Y11_RS01345 or Y11_RS14550 or Y11_RS15320 or Y11_RS20005

39. ADP:D-glucose 6-phosphotransferase, EC 2.7.1.147
   H(+) + AMP + alpha-D-glucose 6-phosphate(2-) <=> ADP + alpha-D-glucose  (intracellular)
   Genes: glk

40. D-Glucose-1-phosphate:D-glucose-1-phosphate 6-phosphotransferase, EC 2.7.1.41
   alpha-D-glucose 1,6-bisphosphate(4-) + alpha-D-glucose <=> 2 alpha-D-glucose 1-phosphate(2-)  (intracellular)
   Genes: agp

41. ADP:D-fructose-6-phosphate 1-phosphotransferase, EC 2.7.1.146
   H(+) + AMP + D-fructofuranose 1,6-bisphosphate(4-) <=> ADP + beta-D-fructofuranose 6-phosphate(2-)  (intracellular)
   Genes: glpX or pfkA or fbp

42. ATP:3-phospho-D-glycerate 1-phosphotransferase, EC 2.7.2.3
   3-phosphonato-D-glyceroyl phosphate(4-) + ADP <=> 3-phospho-D-glycerate + ATP  (intracellular)
   Genes: pgk

43. Acetate:CoA ligase (AMP-forming), EC 6.2.1.1
   diphosphate(3-) + AMP + acetyl-CoA(4-) <=> CoA + acetate + ATP  (intracellular)
   Genes: acs

44. Acetate:CoA ligase (ADP-forming), EC 6.2.1.13
   CoA + acetate + ATP <=> acetyl-CoA(4-) + ADP + phosphate  (intracellular)
   Genes: acs

Genes: fbaA, adhE, Y11_RS08090, aceE, ilvN, ilvB, alsS, ilvG, ilvM, ilvI, Y11_RS13210, aceF, lpdA, pykF, pyk, ndk, ppsA, eno, gpmA, gpmM, gpmB, gapA, tpiA, pfkA, glpX, fbp, crr, ptsG, Y11_RS04650, pgi, pgm, glk, Y11_RS05230, galM, agp, odhB, sucA, pgk, ascF, Y11_RS09975, Y11_RS00600, Y11_RS00775, Y11_RS01345, Y11_RS14550, Y11_RS15320, Y11_RS20005, pckA, ppc, acs, pflB, Y11_RS18455, nifJ

Subsystem: Glycolysis / Gluconeogenesis